A KEGG organism pathway
Organism: Brachybacterium sp. NBEC-018 (Prokaryotes > Bacteria > Actinomycetota > Brachybacterium)
Genes are placed on KEGG's reference pathway by orthology. The organism may not use every step.
Only part of this genome's gene assignments is listed here.

Genes:
secA (NLU66_09365): preprotein translocase subunit SecA [K03070; EC 7.4.2.8]
secD (NLU66_13020): preprotein translocase subunit SecD [K03072]
secE (NLU66_07600): preprotein translocase subunit SecE [K03073]
secF (NLU66_13015): preprotein translocase subunit SecF [K03074]
secG (NLU66_12380): preprotein translocase subunit SecG [K03075]
secY (NLU66_07830): preprotein translocase subunit SecY [K03076]
ffh (NLU66_15095): signal recognition particle subunit SRP54 [K03106; EC 3.6.5.4]
ftsY (NLU66_15135): fused signal recognition particle receptor [K03110]
tatA (NLU66_11880): sec-independent protein translocase protein TatA [K03116]
tatC (NLU66_11885): sec-independent protein translocase protein TatC [K03118]
yajC (NLU66_13025): preprotein translocase subunit YajC [K03210]
yidC (NLU66_03055): YidC/Oxa1 family membrane protein insertase [K03217]

Name of this pathway: Bacterial secretion system - Brachybacterium sp. NBEC-018
KEGG pathway brha03070
Class: Environmental Information Processing > Membrane transport

Gram-negative bacteria secrete a wide range of proteins whose functions include biogenesis of organelles, such as pilli and flagella, nutrient acquisition, virulence, and efflux of drugs and other toxins. Six distinct secretion systems have been shown to mediate protein export through the inner and outer membranes of Gram-negative bacteria. These pathways are highly conserved throughout the Gram-negative bacterial species. In Gram-positive bacteria, secreted proteins are commonly translocated across the single membrane by the Sec pathway or the two-arginine (Tat) pathway.
